Path2Models BMID000000140256: genome-scale metabolic model of Streptococcus agalactiae serotype Ia (strain ATCC 27591 / A909 / CDC SS700)
Generated automatically from KEGG and MetaCyc with the SuBliMinaL Toolbox for the Path2Models project (PMID 24180668). The file also holds 1349 placeholder transport steps without genes, one for each metabolite, which are not listed.

The model has 1316 reactions, 2638 metabolites and 881 genes. Metabolites by compartment: intracellular 1303, extracellular 1302, biomass 33.
The model assigns no subsystems; reactions are grouped by the KEGG pathway of their KEGG reaction, so a group may be only a fragment of its pathway. Arrows are two-way because the pipeline did not curate directions.

Subsystems (reactions, genes):
- Reactions with no subsystem: 510, 260
- Purine metabolism: 96, 97
- Pyrimidine metabolism: 76, 77
- Glycolysis / Gluconeogenesis: 46, 52
- Fatty acid biosynthesis: 43, 12
- Amino sugar and nucleotide sugar metabolism: 37, 56
- Pyruvate metabolism: 32, 37
- Galactose metabolism: 27, 35
- One carbon pool by folate: 26, 21
- Pentose phosphate pathway: 25, 44
- Alanine, aspartate and glutamate metabolism: 25, 37
- Aminoacyl-tRNA biosynthesis: 25, 49
- Glycine, serine and threonine metabolism: 24, 35
- Arginine and proline metabolism: 24, 33
- Cysteine and methionine metabolism: 24, 30
- Folate biosynthesis: 22, 13
- Methane metabolism: 21, 37
- Terpenoid backbone biosynthesis: 21, 22
- Starch and sucrose metabolism: 20, 27
- Butanoate metabolism: 20, 20
- Carbon fixation in photosynthetic organisms: 19, 34
- Carbon fixation pathways in prokaryotes: 19, 28
- Phenylalanine, tyrosine and tryptophan biosynthesis: 19, 19
- Pantothenate and CoA biosynthesis: 18, 20
- Nicotinate and nicotinamide metabolism: 18, 14
- Citrate cycle (TCA cycle): 17, 9
- Peptidoglycan biosynthesis: 17, 26
- Fructose and mannose metabolism: 16, 30
- Valine, leucine and isoleucine degradation: 15, 9
- Glycerophospholipid metabolism: 15, 18
- Glyoxylate and dicarboxylate metabolism: 14, 11
- Glycerolipid metabolism: 14, 21
- Pentose and glucuronate interconversions: 13, 16
- Valine, leucine and isoleucine biosynthesis: 12, 5
- Thiamine metabolism: 12, 14
- Phenylalanine metabolism: 11, 10
- Riboflavin metabolism: 11, 11
- Biotin metabolism: 11, 7
- Benzoate degradation: 10, 9
- Vitamin B6 metabolism: 9, 3
- Nitrogen metabolism: 8, 9
- Streptomycin biosynthesis: 8, 12
- Fatty acid degradation: 7, 8
- Propanoate metabolism: 7, 12
- Tyrosine metabolism: 7, 9
- Lysine biosynthesis: 7, 11
- Selenocompound metabolism: 7, 7
- Glutathione metabolism: 7, 5
- Porphyrin and chlorophyll metabolism: 7, 5
- Ascorbate and aldarate metabolism: 6, 14
- D-Glutamine and D-glutamate metabolism: 6, 13
- Inositol phosphate metabolism: 5, 4
- Biosynthesis of unsaturated fatty acids: 5, 6
- Aminobenzoate degradation: 5, 5
- Tryptophan metabolism: 4, 5
- Ubiquinone and other terpenoid-quinone biosynthesis: 4, 3
- Taurine and hypotaurine metabolism: 4, 7
- Polyketide sugar unit biosynthesis: 4, 8
- Polycyclic aromatic hydrocarbon degradation: 4, 2
- Synthesis and degradation of ketone bodies: 3, 2
- Lysine degradation: 3, 2
- Cyanoamino acid metabolism: 3, 6
- Glucosinolate biosynthesis: 3, 3
- D-Alanine metabolism: 3, 8
- Biosynthesis of siderophore group nonribosomal peptides: 3, 4
- alpha-Linolenic acid metabolism: 3, 1
- Fatty acid elongation: 2, 1
- Sulfur metabolism: 2, 4
- C5-Branched dibasic acid metabolism: 2, 4
- Styrene degradation: 2, 3
- Dioxin degradation: 2, 3
- Xylene degradation: 2, 3
- Phosphonate and phosphinate metabolism: 2, 2
- Sphingolipid metabolism: 2, 2
- Chloroalkane and chloroalkene degradation: 2, 2
- Naphthalene degradation: 2, 2
- Lipoic acid metabolism: 2, 4
- Retinol metabolism: 2, 1
- Caprolactam degradation: 1, 1
- Butirosin and neomycin biosynthesis: 1, 1
- Biosynthesis of vancomycin group antibiotics: 1, 2
- Tetracycline biosynthesis: 1, 4
- Aflatoxin biosynthesis: 1, 4
- Zeatin biosynthesis: 1, 1
- Glycosaminoglycan degradation: 1, 1
- Biosynthesis of ansamycins: 1, 4
- Ethylbenzene degradation: 1, 1
- Benzoxazinoid biosynthesis: 1, 0
- Tropane, piperidine and pyridine alkaloid biosynthesis: 1, 2
- Lipopolysaccharide biosynthesis: 1, 1
- beta-Alanine metabolism: 1, 1
- Novobiocin biosynthesis: 1, 1
- Isoquinoline alkaloid biosynthesis: 1, 1

Biomass reaction BIOMASS_REACTION: glycine + L-tyrosine zwitterion + L-aspartate(1-) + L-lysinium(1+) + L-threonine zwitterion + L-isoleucine zwitterion + L-leucine zwitterion + L-valine zwitterion + L-argininium(1+) + L-asparagine zwitterion + glutamate(1-) + L-glutamine zwitterion + L-proline + L-histidine zwitterion + L-alanine zwitterion + L-serine + L-cysteine zwitterion + L-methionine zwitterion + L-phenylalanine + L-tryptophan zwitterion + AMP + GMP(3-) + CMP + UMP(2-) + dAMP + dGMP(2-) + dCMP(2-) + dTMP + glycogen + ATP => ADP + phosphate + biomass